One subsystem of Nostoc-punctiforme (paromita98/RECONSTRUCTION-OF-GENOME-SCALE-METABOLIC-MODEL), a genome-scale metabolic model of Nostoc punctiforme: 12 reactions and 4 genes.

reaction | equation | compartment | EC | gene rule | PMID
sucrose glucohydrolase | H2O + Sucrose => D-Glucose + D-Fructose | cytosol | 3.2.1.26, 3.2.1.48 | NC_010628_1_1979007_1980329 or NC_010628_1_5762654_5763949 or NC_010628_1_7510839_7509406 | -
ATP:D-glucose 6-phosphotransferase | D-Glucose + ATP => H+ + ADP + D-glucose-6-phosphate | cytosol | 2.7.1.1, 2.7.1.2 | - | -
D-glucose-6-phosphate aldose-ketose-isomerase | D-glucose-6-phosphate <=> D-fructose-6-phosphate | cytosol | 5.3.1.9 | NC_010628_1_4940007_4941527 | -
beta-D-Glucose 6-phosphate ketol-isomerase | beta-D-Glucose 6-phosphate <=> D-fructose-6-phosphate | cytosol | 5.3.1.9 | NC_010628_1_4940007_4941527 | -
alpha-D-Glucose 6-phosphate ketol-isomerase | D-glucose-6-phosphate <=> beta-D-Glucose 6-phosphate | cytosol | 5.3.1.9 | NC_010628_1_4940007_4941527 | -
ATP:D-fructose 6-phosphotransferase | ATP + D-Fructose => H+ + ADP + D-fructose-6-phosphate | cytosol | 2.7.1.4 | - | -
ATP:D-fructose 6-phosphotransferase | ATP + D-Fructose => H+ + ADP + 6-O-phosphonato-beta-D-fructofuranose | cytosol | 2.7.1.4 | - | -
alpha-D-Glucose 6-phosphate ketol-isomerase | 6-O-phosphonato-alpha-D-glucopyranose <=> 6-O-phosphonato-beta-D-fructofuranose | cytosol | 5.3.1.9 | NC_010628_1_4940007_4941527 | -
ATP:beta-D-glucose 6-phosphotransferase | ATP + beta-D-Glucose => H+ + ADP + beta-D-Glucose 6-phosphate | cytosol | 2.7.1.1, 2.7.1.2 | - | -
sucrose alpha-glucohydrolase | H2O + Sucrose => ALPHA-D-GLUCOSE + FRUCTOSE | cytosol | 3.2.1.26, 3.2.1.48 | NC_010628_1_1979007_1980329 or NC_010628_1_5762654_5763949 | -
ATP:alpha-D-glucose 6-phosphotransferase | ATP + ALPHA-D-GLUCOSE => H+ + ADP + 6-O-phosphonato-alpha-D-glucopyranose | cytosol | 2.7.1.1, 2.7.1.2 | - | -
ATP:D-fructose 6-phosphotransferase | ATP + FRUCTOSE => H+ + ADP + 6-O-phosphonato-beta-D-fructofuranose | cytosol | 2.7.1.4 | - | -

Subsystem: sucrose degradation III (sucrose invertase)